Propanoate metabolism - Microbacterium sp. Clip185
KEGG pathway mcli00640
Organism: Microbacterium sp. Clip185 (Prokaryotes > Bacteria > Actinomycetota > Microbacterium)
Projected from a reference pathway through KEGG orthologs, so not all of it need apply to this organism.
Only part of this genome's gene assignments is listed here.
Class: Metabolism > Carbohydrate metabolism

## Reactions
(2S,3R)-3-Hydroxybutane-1,2,3-tricarboxylate <=> Succinate. (2S,3R)-3-Hydroxybutane-1,2,3-tricarboxylate <=> Pyruvate + Succinate (R00409, EC 4.1.3.30). Catalysed by isocitrate/methylisocitrate lyase: aceA (PQV94_12445); methylisocitrate lyase: prpB (PQV94_02080).
Propanoyl phosphate <=> Propanoyl-CoA. Propanoyl-CoA + Orthophosphate <=> Propanoyl phosphate + CoA (R00921, EC 2.3.1.8). Catalysed by phosphate acetyltransferase: pta (PQV94_11800).
2-Oxobutanoate <=> Propanoyl-CoA. 2-Oxobutanoate + CoA <=> Propanoyl-CoA + Formate (R06987, EC 2.3.1.54). Catalysed by formate C-acetyltransferase: pflB (PQV94_04975).
Enzyme N6-(dihydrolipoyl)lysine => Enzyme N6-(lipoyl)lysine. Enzyme N6-(dihydrolipoyl)lysine + NAD+ <=> Enzyme N6-(lipoyl)lysine + NADH + H+ (R07618, EC 1.8.1.4). Catalysed by dihydrolipoyl dehydrogenase: lpdA (PQV94_06115), lpdA (PQV94_07160).
beta-Alanine <=> 3-Oxopropanoate. beta-Alanine + 2-Oxoglutarate <=> 3-Oxopropanoate + L-Glutamate (R00908, EC 2.6.1.19). Catalysed by 4-aminobutyrate aminotransferase / (S)-3-amino-2-methylpropionate transaminase / 5-aminovalerate transaminase: gabT (PQV94_12360).
Succinate <=> Succinyl-CoA. ATP + Succinate + CoA <=> ADP + Orthophosphate + Succinyl-CoA (R00405, EC 6.2.1.5). Catalysed by succinyl-CoA synthetase alpha subunit: sucD (PQV94_03640); succinyl-CoA synthetase beta subunit: sucC (PQV94_03635).

## Modules complete in this genome
Methylcitrate cycle (M00982)
